One subsystem of iTgo2020_krishnan (maureencarey/paradigm), a genome-scale metabolic model of Toxoplasma gondii ME49: 9 reactions and 5 genes.

reaction | equation | compartment | EC | gene rule | PMID
Phosphoenolpyruvate:D-erythrose-4-phosphate C-(1-carboxyvinyl)transferase (phosphate hydrolysing, 2-carboxy-2-oxoethyl-forming) | H2O + Phosphoenolpyruvate + D-Erythrose 4-phosphate -> Orthophosphate + H+ + 2-Dehydro-3-deoxy-D-arabino-heptonate 7-phosphate | cytosol | 2.5.1.54 | TGME49_221260 | -
2-Dehydro-3-deoxy-D-arabino-heptonate 7-phosphate phosphate-lyase (cyclyzing) | 2-Dehydro-3-deoxy-D-arabino-heptonate 7-phosphate -> Orthophosphate + H+ + 3-Dehydroquinate | cytosol | 4.2.3.4 | TGME49_307040 | -
3-Dehydroquinate hydro-lyase | 3-Dehydroquinate -> H2O + 3-Dehydroshikimate | cytosol | 4.2.1.10, 4.2.3.4 | TGME49_307040 | -
Shikimate:NADP+ 3-oxidoreductase | NADPH + H+ + 3-Dehydroshikimate -> NADP+ + Shikimate | cytosol | 1.1.1.25, 1.1.1.282 | TGME49_307040 | -
ATP:shikimate 3-phosphotransferase | ATP + Shikimate -> ADP + Shikimate 3-phosphate | cytosol | 2.7.1.71 | TGME49_307040 | -
Phosphoenolpyruvate:3-phosphoshikimate 5-O-(1-carboxyvinyl)-transferase | Phosphoenolpyruvate + Shikimate 3-phosphate -> Orthophosphate + H+ + 5-O-(1-Carboxyvinyl)-3-phosphoshikimate | cytosol | 2.5.1.19 | TGME49_307040 | -
5-O-(1-Carboxyvinyl)-3-phosphoshikimate phosphate-lyase (chorismate-forming) | 5-O-(1-Carboxyvinyl)-3-phosphoshikimate -> Orthophosphate + H+ + Chorismate | cytosol | 4.2.3.5 | TGME49_201380 | -
chorismate:L-glutamine aminotransferase | L-Glutamine + Chorismate -> L-Glutamate + 4-Amino-4-deoxychorismate | cytosol | 2.6.1.85 | TGME49_202920 | -
4-amino-4-deoxychorismate pyruvate-lyase | 4-Amino-4-deoxychorismate -> Pyruvate + H+ + 4-Aminobenzoate | cytosol | 4.1.3.38 | TGME49_281500 | -

Subsystem: Shikimate biosynthesis